Penicillin and cephalosporin biosynthesis in Escherichia coli O157:H7 str. EDL933
Subsystem of Path2Models BMID000000141006, a genome-scale metabolic model of Escherichia coli O157:H7 str. EDL933. It holds 1 reaction and 1 gene.
The model assigns no subsystems; reactions are grouped by the KEGG pathway of their KEGG reaction, so a group may be only a fragment of its pathway. Arrows are two-way because the pipeline did not curate directions.

reaction | equation | compartment | EC | gene rule | PMID
Penicillin hydrolase | H2O + penicillin <=> penicilloic acid | intracellular | 3.5.2.6 | Z5757 | -